One subsystem of AGORA2 Acinetobacter baumannii Naval 113, a genome-scale metabolic model of Acinetobacter baumannii Naval 113, version 2.01: 14 reactions and 8 genes.

reaction | equation | compartment | EC | gene rule | PMID
1-deoxy-D-xylulose 5-phosphate synthase | Glyceraldehyde 3-phosphate + H+ + Pyruvate -> CO2 + 1-deoxy-D-xylulose 5-phosphate | cytosol | 4.1.3.37 | 903920.3.2606.peg | -
1-deoxy-D-xylulose reductoisomerase, reversible | 1-deoxy-D-xylulose 5-phosphate + H+ + NADPH <-> 2-C-methyl-D-erythritol 4-phosphate + NADP+ | cytosol | 1.1.1.267 | ACINNAV113_RS08530 | -
2-C-methyl-D-erythritol 4-phosphate cytidylyltransferase | 2-C-methyl-D-erythritol 4-phosphate + CTP + H+ -> 4-(cytidine 5-diphospho)-2-C-methyl-D-erythritol + Diphosphate | cytosol | 2.7.7.60 | ACINNAV113_RS22540 | -
4-(cytidine 5-diphospho)-2-C-methyl-D-erythritol kinase | 4-(cytidine 5-diphospho)-2-C-methyl-D-erythritol + ATP -> 2-phospho-4-(cytidine 5-diphospho)-2-C-methyl-D-erythritol + ADP + H+ | cytosol | 2.7.1.148 | ACINNAV113_RS0104510 | -
2-C-methyl-D-erythritol 2,4-cyclodiphosphate synthase | 2-phospho-4-(cytidine 5-diphospho)-2-C-methyl-D-erythritol -> 2-C-methyl-D-erythritol 2,4-cyclodiphosphate + CMP | cytosol | 4.6.1.12 | ACINNAV113_RS08585 | -
2C-methyl-D-erythritol 2,4 cyclodiphosphate dehydratase | 2-C-methyl-D-erythritol 2,4-cyclodiphosphate + NADH -> 1-hydroxy-2-methyl-2-(E)-butenyl 4-diphosphate + H2O + NAD+ | cytosol | 1.17.7.1 | ACINNAV113_RS07175 | -
1-hydroxy-2-methyl-2-(E)-butenyl 4-diphosphate reductase (dmpp) | 1-hydroxy-2-methyl-2-(E)-butenyl 4-diphosphate + H+ + NADH -> Dimethylallyl diphosphate + H2O + NAD+ | cytosol | 1.17.1.2 | ACINNAV113_RS18425 | -
4-hydroxy-3-methylbut-2-enyl diphosphate reductase (NADP), reversible | 1-hydroxy-2-methyl-2-(E)-butenyl 4-diphosphate + H+ + NADPH <-> Dimethylallyl diphosphate + H2O + NADP+ | cytosol | 1.17.1.2 | ACINNAV113_RS18425 | -
1-hydroxy-2-methyl-2-(E)-butenyl 4-diphosphate reductase (ipdp) | 1-hydroxy-2-methyl-2-(E)-butenyl 4-diphosphate + H+ + NADH -> H2O + Isopentenyl diphosphate + NAD+ | cytosol | 1.17.1.2 | ACINNAV113_RS18425 | -
all-trans-Heptaprenyltransferase | all-trans-Heptaprenyl diphosphate + Isopentenyl diphosphate -> all-trans-Octaprenyl diphosphate + Diphosphate | cytosol | 2.5.1.90 | - | -
trans-hexaprenyltranstransferase | all-trans-Hexaprenyl diphosphate + Isopentenyl diphosphate -> all-trans-Heptaprenyl diphosphate + Diphosphate | cytosol | 2.5.1.30 | - | -
Hexaprenyl-pyrophosphate-synthase | Farnesyl diphosphate + 3 Isopentenyl diphosphate -> all-trans-Hexaprenyl diphosphate + 3 Diphosphate | cytosol | 2.5.1.83 | - | -
isopentenyl-diphosphateNAD(P)+ oxidoreductase | 1-hydroxy-2-methyl-2-(E)-butenyl 4-diphosphate + H+ + NADPH -> H2O + Isopentenyl diphosphate + NADP+ | cytosol | 1.17.1.2 | ACINNAV113_RS18425 | -
solanesyl-diphosphate:4-hydroxybenzoate nonaprenyltransferase | 4-hydroxybenzoate + all-trans-Nonaprenyl diphosphate; solanesyl diphosphate <-> Nonaprenyl-4-hydroxybenzoate + Diphosphate | cytosol | - | ACINNAV113_RS16100 | -

Subsystem: Terpenoid backbone biosynthesis